SRR9222496.asm1 (Gibbons-Lab/2021_microbiome_course_data): Transport, ABC system
Organism: an organism or community that the file does not name
7 reactions and 10 genes.
The model file names no subsystems; reactions are grouped by the subsystem or pathway that their identifiers have in BiGG, VMH, KEGG or MetaCyc, so a group may be only a fragment of its pathway.

1. GABA transport via ABC system  periplasm
   4-Aminobutanoate [periplasm] + ATP [cytosol] + H2O [cytosol] → 4-Aminobutanoate [cytosol] + ADP [cytosol] + H+ [cytosol] + Phosphate [cytosol]
   Genes: k141_145_68 and k141_16_14

2. L Alaninylglutamate  LalaLglu  transport via ABC system  periplasm
   L-alanine-L-glutamate [periplasm] + ATP [cytosol] + H2O [cytosol] → L-alanine-L-glutamate [cytosol] + ADP [cytosol] + H+ [cytosol] + Phosphate [cytosol]
   Genes: k141_89_33 and k141_89_34 and k141_89_35 and k141_89_36

3. Beta alanyl L alanine transport via ABC system  periplasm
   ATP [cytosol] + Beta Alaninamide [periplasm] + H2O [cytosol] → ADP [cytosol] + Beta Alaninamide [cytosol] + H+ [cytosol] + Phosphate [cytosol]
   Genes: k141_89_33 and k141_89_34 and k141_89_35 and k141_89_36

4. Carnosine transport via ABC system  periplasm
   ATP [cytosol] + L-Carnosine [periplasm] + H2O [cytosol] → ADP [cytosol] + L-Carnosine [cytosol] + H+ [cytosol] + Phosphate [cytosol]
   Genes: k141_89_33 and k141_89_34 and k141_89_35 and k141_89_36

5. Phenylacetaldehyde transport via ABC system  periplasm
   ATP [cytosol] + H2O [cytosol] + Phenylacetaldehyde [periplasm] → ADP [cytosol] + H+ [cytosol] + Phenylacetaldehyde [cytosol] + Phosphate [cytosol]
   Genes: k141_71_37

6. Phenyl ethylamine transport via ABC system  periplasm
   ATP [cytosol] + H2O [cytosol] + Phenethylamine [periplasm] → ADP [cytosol] + H+ [cytosol] + Phenethylamine [cytosol] + Phosphate [cytosol]
   Genes: k141_71_37

7. Urea transport via ABC system (periplasm)
   ATP [cytosol] + H2O [cytosol] + Urea [periplasm] → ADP [cytosol] + H+ [cytosol] + Phosphate [cytosol] + Urea [cytosol]
   Genes: (k141_129_39 and k141_3_38) or (k141_129_39 and k141_68_32)